A KEGG organism pathway
Organism: Actinoplanes sp. OR16 (Prokaryotes > Bacteria > Actinomycetota > Actinoplanes)
Projected from a reference pathway through KEGG orthologs, so not all of it need apply to this organism.
Only part of this genome's gene assignments is listed here.

## Genes
* dnaK (ACTI_22220): (GenBank) chaperone protein DnaK [K04043]
* groL2 (ACTI_17180): (GenBank) 60 kDa chaperonin 2 [K04077; EC 5.6.1.7]
* groL1 (ACTI_27540): (GenBank) 60 kDa chaperonin 1 [K04077; EC 5.6.1.7]
* ACTI_21560: molecular chaperone HtpG [K04079]
* htpG (ACTI_75630): (GenBank) chaperone protein HtpG [K04079]

This pathway is Integrated stress response (ISR) signaling pathway - Actinoplanes sp. OR16.
KEGG pathway acte04156
Class: Cellular Processes > Cell growth and death
